Methionine Metabolism in an organism or community that the file does not name
Subsystem of iECO103_1326 (pascalaldo/bigg_models_data), a genome-scale metabolic model of an organism or community that the file does not name. It holds 14 reactions and 13 genes.

reaction | equation | compartment | EC | gene rule | PMID
AHCYSNS: S-adenosylhomocysteine nucleosidase | H2O + S-Adenosyl-L-homocysteine -> Adenine + S-Ribosyl-L-homocysteine | cytosol | 3.2.2.9 | ECO103_0159 | -
RHCCE: S-ribosylhomocysteine cleavage enzyme | S-Ribosyl-L-homocysteine -> L-Homocysteine + 4,5-dihydroxy-2,3-pentanedione | cytosol | 4.4.1.21 | ECO103_3227 | -
DHPTDCs2: 4,5-dihydroxy-2,3-pentanedione cyclization (spontaneous) | 4,5-dihydroxy-2,3-pentanedione -> (2R,4S)-2-methyl-2,4-dihydroxydihydrofuran-3-one | cytosol | - | none (spontaneous) | -
MTHTHFSs: (2R,4S)-2-methyl-2,3,3,4-tetrahydroxytetrahydrofuran synthesis (spontaneous) | H2O + (2R,4S)-2-methyl-2,4-dihydroxydihydrofuran-3-one -> (2R,4S)-2-methyl-2,3,3,4-tetrahydroxytetrahydrofuran | cytosol | - | none (spontaneous) | -
DHPTDCs: 4 5 dihydroxy 2 3 pentanedione cyclization spontaneous | 4,5-dihydroxy-2,3-pentanedione -> H2O + 4-hydroxy-5-methyl-3-2H-furanone | cytosol | - | none (spontaneous) | -
METS: methionine synthase | 5-Methyltetrahydrofolate + L-Homocysteine -> H+ + L-Methionine + 5,6,7,8-Tetrahydrofolate | cytosol | 2.1.1.13 | ECO103_4764 or ECO103_4334 | -
METAT: methionine adenosyltransferase | ATP + H2O + L-Methionine -> Phosphate + Diphosphate + S-Adenosyl-L-methionine | cytosol | 2.5.1.6 | ECO103_3522 | -
METOX1s: methionine oxidation (spontaneous) | L-Methionine + Hydrogen peroxide -> H2O + L-Methionine Sulfoxide | cytosol | - | none (spontaneous) | -
METSOXR1: L-methionine-S-oxide reductase | Reduced thioredoxin + L-Methionine Sulfoxide -> Oxidized thioredoxin + H2O + L-Methionine | cytosol | 1.8.4.13, 1.8.4.14 | (ECO103_5017 and ECO103_3161) or (ECO103_5017 and ECO103_4384) | -
METOX2s: methionine oxidation 2 (spontaneous) | Hydrogen peroxide + L-Methionine -> H2O + L-methionine-R-sulfoxide | cytosol | - | none (spontaneous) | -
METSOXR2: L-methionine-R-sulfoxide reductase | L-methionine-R-sulfoxide + Reduced thioredoxin -> L-Methionine + H2O + Oxidized thioredoxin | cytosol | 1.8.4.14 | (ECO103_1964 and ECO103_3161) or (ECO103_1964 and ECO103_4384) | -
HSST: homoserine O-succinyltransferase | L-Homoserine + Succinyl-CoA -> O-Succinyl-L-homoserine + CoA | cytosol | 2.3.1.46 | ECO103_4757 | -
SHSL1: O-succinylhomoserine lyase (L-cysteine) | L-Cysteine + O-Succinyl-L-homoserine -> L-Cystathionine + Succinate + H+ | cytosol | 2.5.1.48 | ECO103_4696 | -
CYSTL: cystathionine b-lyase | H2O + L-Cystathionine -> L-Homocysteine + Ammonium + Pyruvate | cytosol | 4.4.1.8 | ECO103_1762 or ECO103_3690 | -

Genes: ECO103_0159, ECO103_1762, ECO103_3690, ECO103_4757, ECO103_3522, ECO103_4764, ECO103_4334, ECO103_5017, ECO103_3161, ECO103_4384, ECO103_1964, ECO103_3227, ECO103_4696